Cyanoamino acid metabolism in Stanieria cyanosphaera (strain ATCC 29371 / PCC 7437)
Subsystem of Path2Models BMID000000142565, a genome-scale metabolic model of Stanieria cyanosphaera (strain ATCC 29371 / PCC 7437). It holds 10 reactions and 8 genes.
The model assigns no subsystems; reactions are grouped by the KEGG pathway of their KEGG reaction, so a group may be only a fragment of its pathway. Arrows are two-way because the pipeline did not curate directions.

- (6R)-5,10-methylenetetrahydrofolate + H2O + glycine ⇌ L-serine + (6S)-5,6,7,8-tetrahydrofolate in the intracellular. 5,10-Methylenetetrahydrofolate:glycine hydroxymethyltransferase (EC 2.1.2.1), encoded by Sta7437_3597 or Sta7437_1670.
- H2O + gamma-Glutamyl-beta-cyanoalanine ⇌ H(+) + 3-cyano-L-alaninate + L-glutamate in the intracellular. (5-Glutamyl)-peptide:amino-acid 5-glutamyltransferase (EC 2.3.2.2), encoded by Sta7437_0202 or Sta7437_3578.
- H2O + gamma-glutamyl-beta-aminopropiononitrile ⇌ β-aminopropionitrile + L-glutamate in the intracellular. gamma-Glutamyl-beta-aminopropiononitrile amidohydrolase (EC 2.3.2.2), encoded by Sta7437_0202 or Sta7437_3578.
- H2O + linamarin ⇌ beta-D-glucose + 2-hydroxy-2-methylpropanenitrile in the intracellular. RXN-5341.c (EC 3.2.1.21), encoded by Sta7437_0920.
- beta-D-glucose + (2R)-2-hydroxy-2-methylbutanenitrile ⇌ lotaustralin + H2O in the intracellular. RXN-9674.c (EC 3.2.1.21), encoded by Sta7437_0920.
- H2O + dhurrin ⇌ beta-D-glucose + (S)-4-hydroxymandelonitrile in the intracellular. RXN-9588.c (EC 3.2.1.-, 3.2.1.21), encoded by Sta7437_0920.
- H2O + (R)-amygdalin ⇌ (R)-prunasin + D-glucopyranose in the intracellular. amygdalin beta-glucosidase (EC 3.2.1.117, 3.2.1.21), encoded by Sta7437_0920.
- H2O + (R)-prunasin ⇌ mandelonitrile + D-glucopyranose in the intracellular. (R)-Prunasin beta-D-glucohydrolase (EC 3.2.1.118, 3.2.1.21), encoded by Sta7437_0920.
- NH4(+) + L-aspartate(1-) ⇌ L-asparagine zwitterion + H2O in the intracellular. L-Asparagine amidohydrolase (EC 3.5.1.1, 3.5.1.38, 3.5.5.4), encoded by Sta7437_3069 or Sta7437_3923 or Sta7437_0772.
- H(+) + diphosphate(3-) + AMP + L-asparagine zwitterion ⇌ NH4(+) + ATP + L-aspartate(1-) in the intracellular. L-aspartate:ammonia ligase (AMP-forming) (EC 6.3.1.1, 6.3.5.4), encoded by Sta7437_0772 or Sta7437_3069 or Sta7437_3923.